72361.9 (emmamglass/ProbioticsAndWomensHealth): Fructose and mannose metabolism
Organism: Bacillus vallismortis
15 reactions and 27 genes.
The model file names no subsystems; reactions are grouped by the subsystem or pathway that their identifiers have in BiGG, VMH, KEGG or MetaCyc, so a group may be only a fragment of its pathway.
Identifiers like bss:BSUW23_02060 are KEGG genes, often of other species, which seem to stand in for this genome's matching genes.

- D-Mannitol + Protein N-pros-phosphohistidine <-> 1-O-phosphonato-D-mannitol + Protein histidine in the cytosol. Protein-N(pai)-phosphohistidine:sugar N(pai)-phosphotransferase (EC 2.7.1.69), encoded by bss:BSUW23_02060 or bst:GYO_0615 or dat:HRM2_08670.
- D-Fructose + Protein N-pros-phosphohistidine <-> D-fructose-1-phosphate + Protein histidine in the cytosol. Protein-N(pai)-phosphohistidine:sugar N(pai)-phosphotransferase (EC 2.7.1.69), encoded by bss:BSUW23_07395 or bss:BSUW23_13065 or bss:BSUW23_06095 or bsu:BSU27070 or bss:BSUW23_13060 or bst:GYO_2938.
- ATP + D-fructose-1-phosphate <-> ADP + H+ + D-fructose-1,6-bisphosphate in the cytosol. Fructose-1-Phosphate Kinase (EC 2.7.1.56), encoded by bss:BSUW23_07390.
- D-fructose-1-phosphate <-> Glycerone-phosphate + D-Glyceraldehyde in the cytosol. D-Fructose 1-phosphate D-glyceraldehyde-3-phosphate-lyase (EC 4.1.2.13), encoded by bao:BAMF_3549.
- beta-D-Mannose + Protein N-pros-phosphohistidine <-> D-mannose-6-phosphate + Protein histidine in the cytosol. Protein-N(pai)-phosphohistidine:sugar N(pai)-phosphotransferase (EC 2.7.1.69), encoded by lzh:D1B17_12095.
- D-mannose-6-phosphate <-> 6-O-phosphonato-beta-D-fructofuranose in the cytosol. D-mannose-6-phosphate aldose-ketose-isomerase (EC 5.3.1.8), encoded by bsr:I33_0675 or bss:BSUW23_06100 or bsu:BSU35790.
- ATP + D-Fructose <-> ADP + H+ + 6-O-phosphonato-beta-D-fructofuranose in the cytosol. ATP:D-fructose 6-phosphotransferase (EC 2.7.1.1, 2.7.1.4), encoded by bst:GYO_0844 or bsus:Q433_03485.
- NAD + D-mannitol-1-phosphate <-> NADH + H+ + 6-O-phosphonato-beta-D-fructofuranose in the cytosol. D-Mannitol-1-Phosphate:Nad+ 5-Oxidoreductase (EC 1.1.1.140), encoded by bst:GYO_0617.
- D-Mannose1-phosphate + GTP -> GDP-mannose + PPi in the cytosol. Mannose-1-Phosphate Guanylyltransferase (EC 2.7.7.13), encoded by ful:C4N20_04100.
- D-mannitol-1-phosphate + NAD <-> NADH + H+ + D-fructose-6-phosphate in the cytosol. D-sorbitol-6-phosphate:NAD 2-oxidoreductase (EC 1.1.1.140), encoded by alus:STSP2_02437.
- alpha-L-Rhamnose <-> L-Rhamnulose in the cytosol. L-Rhamnose ketol-isomerase (EC 5.3.1.14), encoded by bss:BSUW23_15140.
- L-Rhamnulose + ATP <-> L-Rhamnulose 1-phosphate + ADP + H+ in the cytosol. ATP:L-rhamnulose 1-phosphotransferase (EC 2.7.1.5), encoded by bss:BSUW23_15150.
- Levan + H2O <-> D-Fructose in the cytosol. beta-D-Fructan fructohydrolase (EC 3.2.1.80), encoded by marf:CJ739_2575 or bss:BSUW23_13050.
- ALPHA-D-GLUCOSE <-> D-Fructose in the cytosol. alpha-D-Glucose aldose-ketose-isomerase (EC 5.3.1.5), encoded by bht:DIC78_21265.
- D-Allose 6-phosphate <-> Allulose 6-phosphate in the cytosol. D-Allose-6-Phosphate Aldose-Ketose-Isomerase (EC 5.3.1.-), encoded by twi:Thewi_0157 or bsu:BSU36920.

Genes: bss:BSUW23_07395, bss:BSUW23_13065, bss:BSUW23_06095, bsu:BSU27070, bss:BSUW23_13060, bst:GYO_2938, bss:BSUW23_02060, bst:GYO_0615, dat:HRM2_08670, bsr:I33_0675, bss:BSUW23_06100, bsu:BSU35790, bst:GYO_0844, bsus:Q433_03485, ful:C4N20_04100, alus:STSP2_02437, lzh:D1B17_12095, bss:BSUW23_15150, bss:BSUW23_15140, marf:CJ739_2575, bss:BSUW23_13050, bht:DIC78_21265, twi:Thewi_0157, bsu:BSU36920, bst:GYO_0617, bss:BSUW23_07390, bao:BAMF_3549